# Phosphatidylethanolamine Biosynthesis PE(20:2(11Z,14Z)/18:1(11Z)) (SMP0015467, PW016339)

Organism: Homo sapiens
Category: Metabolite Pathway / Metabolic

## Reactions and transport
1. L-Serine + PC(20:2(11Z,14Z)/18:1(11Z)) => Choline + PS(20:2(11Z,14Z)/18:1(11Z)); catalysed by Phosphatidylserine synthase 1 (PTDSS1); EC 2.7.8.-
2. PS(20:2(11Z,14Z)/18:1(11Z)) => PE(20:2(11Z,14Z)/18:1(11Z)) + Carbon dioxide; catalysed by Phosphatidylserine decarboxylase proenzyme (PISD)
3. Ethanolamine + Adenosine triphosphate => Adenosine diphosphate + Hydrogen Ion + O-Phosphoethanolamine; catalysed by Choline kinase alpha (CHKA); EC 2.7.1.82
4. Cytidine triphosphate + O-Phosphoethanolamine => CDP-Ethanolamine + Pyrophosphate; catalysed by Ethanolamine-phosphate cytidylyltransferase (PCYT2); EC 2.7.7.14
5. CDP-Ethanolamine + DG(20:2(11Z,14Z)/18:1(11Z)/0:0) => Cytidine monophosphate + PE(20:2(11Z,14Z)/18:1(11Z)); catalysed by Choline/ethanolaminephosphotransferase 1 (CEPT1)

## Linked pathways
Phosphatidylcholine Biosynthesis via PC(20:2(11Z,14Z)/18:1(11Z))

## Proteins
Phosphatidylserine synthase 1 (PTDSS1, P48651); Phosphatidylserine decarboxylase proenzyme (PISD, Q9UG56); Ethanolamine-phosphate cytidylyltransferase (PCYT2, Q99447); Choline/ethanolaminephosphotransferase 1 (CEPT1, Q9Y6K0); Choline kinase alpha (CHKA, P35790)

## Metabolites
Adenosine diphosphate; Adenosine triphosphate; CDP-Ethanolamine; Carbon dioxide; Choline; Cytidine monophosphate; Cytidine triphosphate; DG(20:2(11Z,14Z)/18:1(11Z)/0:0); Ethanolamine; Hydrogen Ion; L-Serine; O-Phosphoethanolamine; PC(20:2(11Z,14Z)/18:1(11Z)); PE(20:2(11Z,14Z)/18:1(11Z)); PS(20:2(11Z,14Z)/18:1(11Z)); Pyrophosphate

## Summary
Phosphatidylethanolamines (PE) are a class of phospholipids that incorporate a phosphoric acid headgroup into a diacylglycerol backbone. They are the second most abundant phospholipid in eukaryotic cell membranes, and contrary to phosphatidylcholine, it is concentrated with phosphatidylserine in the cell membrane's inner leaflet. In Homo sapiens, there exist two phosphatidylethanolamine biosynthesis pathways. In the visualization, all enzymes that are dark green in colour are membrane-localized. The first pathway synthesizes phosphatidylethanolamine from ethanolamine via the Kennedy pathway. First, the cytosol-localized enzyme choline/ethanolamine kinase catalyzes the conversion of choline into phosphocholine. Second, choline-phosphate cytidylyltransferase, localized to the endoplasmic reticulum membrane, catalyzes the conversion of phosphocholine to CDP-choline. Last, choline/ethanolaminephosphotransferase catalyzes phosphatidylcholine biosynthesis from CDP-choline. It requires either magnesium or manganese ions as cofactors. Phosphatidylethanolamine is also synthesized from phosphatidylserine at the mitochondrial inner membrane by phosphatidylserine decarboxylase. Phosphatidylserine, itself, is synthesized using a base-exchange reaction with phosphatidylcholine. This reaction is catalyzed by phosphatidylserine synthase which is located in the endoplasmic reticulum membrane.

## References
PMID 22791820, PMID 10893425, PMID 19915674, PMID 1618328, PMID 16554811, PMID 15489334, PMID 9083101, PMID 14702039